One subsystem of AGORA2 Streptococcus agalactiae GB00013, a genome-scale metabolic model of Streptococcus agalactiae GB00013, version 2.01: 6 reactions and 5 genes.

1. ATP:1D-Myo-Inositol-1, 3, 4, 6-Tetrakisphosphate 5-Phosphotransferase, EC 2.7.1.140
   ATP + myo-inositol 1,3,4,6-tetrakisphosphate(8-) → ADP + H+ + myo-inositol 1,3,4,5,6-pentakisphosphate(10-)  (cytosol)
   Genes: SAG0303_RS120220 or WP_000604244.1

2. myo-Inositol-hexakisphosphate 6-phosphohydrolase
   H2O + myo-inositol hexakisphosphate(12-) ⇌ myo-inositol 1,3,4,5,6-pentakisphosphate(10-) + phosphate  (cytosol)
   Genes: SAG0303_RS110985

3. Myo-Inositol 1-Phosphatase, EC 3.1.3.25
   H2O + 1D-myo-inositol 1-phosphate(2-) → myo-inositol + phosphate  (cytosol)
   Genes: SAG0303_RS117465

4. Myo-Inositol 3-Phosphatase, EC 3.1.3.25
   H2O + 1D-myo-inositol 3-phosphate(2-) → myo-inositol + phosphate  (cytosol)
   Genes: SAG0303_RS117465

5. Myo-Inositol 4-Phosphatase, EC 3.1.3.25
   H2O + 1D-myo-inositol 4-phosphate(2-) → myo-inositol + phosphate  (cytosol)
   Genes: SAG0303_RS117465

6. ATP:1-phosphatidyl-1D-myo-inositol-4-phosphate 5-phosphotransferase
   ATP + 1-phosphatidyl-1D-myo-inositol 4-phosphate(3-) ⇌ ADP + H+ + phosphatidylinositol 4,5-bisphosphate  (cytosol)
   Genes: QOR44_RS03075 [WP_001127193.1]

Subsystem: Inositol phosphate metabolism